One subsystem of 699034.5 (emmamglass/PATHGENN), a genome-scale metabolic model of Clostridioides difficile BI1: 16 reactions and 33 genes.
The model file names no subsystems; reactions are grouped by the subsystem or pathway that their identifiers have in BiGG, VMH, KEGG or MetaCyc, so a group may be only a fragment of its pathway.
Gene identifiers with a prefix, such as cdc:CD196_1499, appear to be sequence matches in KEGG and can belong to other species.

1. Phosphoglucomutase, EC 5.4.2.2, 5.4.2.7
   Ribose 1-phosphate ⇌ alpha-D-Ribose 5-phosphate  (cytosol)
   Genes: cdc:CD196_1499 or cdc:CD196_2621 or salx:SALLE_v1c03860 or cdc:CD196_1083

2. Transketolase, EC 2.2.1.1
   D-Xylulose5-phosphate + alpha-D-Ribose 5-phosphate ⇌ Glyceraldehyde3-phosphate + Sedoheptulose7-phosphate  (cytosol)
   Genes: rfa:A3L23_04943 or apv:Apar_0129 or cdf:CD630_23220 or cdf:CD630_34590 or cdf:CD630_23210 or cdf:CD630_34600

3. Transaldolase, EC 2.2.1.2
   Glyceraldehyde3-phosphate + Sedoheptulose7-phosphate ⇌ D-Erythrose4-phosphate + D-fructose-6-phosphate  (cytosol)
   Genes: cdc:CD196_2172 or pbq:C3V37_00130 or jeh:EJN90_09355

4. D-Fructose 6-phosphate:D-glyceraldehyde-3-phosphate glycolaldehyde transferase, EC 2.2.1.1
   D-Xylulose5-phosphate + D-Erythrose4-phosphate ⇌ Glyceraldehyde3-phosphate + 6-O-phosphonato-beta-D-fructofuranose  (cytosol)
   Genes: rfa:A3L23_04943 or apv:Apar_0129 or cdf:CD630_23220 or cdf:CD630_34590 or cdf:CD630_23210 or cdf:CD630_34600

5. 2-Deoxy-D-Ribose-5-Phosphate Acetaldehyde-Lyase (D-Glyceraldehyde-3-Phosphate-Forming), EC 4.1.2.4
   deoxyribose-5-phosphate ⇌ Acetaldehyde + Glyceraldehyde3-phosphate  (cytosol)
   Genes: cdf:CD630_15020

6. 2-Dehydro-3-Deoxy-D-Gluconate-6-Phosphate D-Glyceraldehyde-3-Phosphate-Lyase, EC 4.1.2.-, 4.1.2.14
   2-Keto-3-deoxy-6-phosphogluconate ⇌ Pyruvate + Glyceraldehyde3-phosphate  (cytosol)
   Genes: cdc:CD196_3441 or str:Sterm_0677

7. D-Arabino-Hex-3-Ulose-6-Phosphate Isomerase, EC 5.3.1.27
   D-arabino-6-Phospho-hex-3-ulose ⇌ 6-O-phosphonato-beta-D-fructofuranose  (cytosol)
   Genes: ast:Asulf_00165 or mfv:Mfer_1158 or metz:METMT2_0695

8. ATP:2-dehydro-3-deoxy-D-gluconate 6-phosphotransferase, EC 2.7.1.45
   2-keto-3-deoxygluconate + ATP ⇌ 2-Dehydro-3-deoxy-D-galactonate 6-phosphate + ADP + H+  (cytosol)
   Genes: cdc:CD196_3453

9. Ribokinase, EC 2.7.1.15
   D-Ribose + ATP ⇌ ADP + H+ + ribose-5-phosphate  (cytosol)
   Genes: pvl:AOB99_08105 or mbj:KQ51_01759 or cdc:CD196_0315

10. 5-phosphoribose isomerase, EC 5.3.1.6
   ribose-5-phosphate ⇌ D-Ribulose5-phosphate  (cytosol)
   Genes: cdf:CD630_34800 or hor:Hore_17930 or cdf:CD630_23200

11. Erythrose-4-Phosphate Epimerase, EC 5.1.3.1
   D-Ribulose5-phosphate ⇌ D-Xylulose5-phosphate  (cytosol)
   Genes: cdf:CD630_23190 or ciu:G4D55_19145 or cdf:CD630_25750

12. Phosphogluconate Dehydrogenase (Decarboxylating), EC 1.1.1.351, 1.1.1.44
   6-Phospho-D-gluconate + NADP ⇌ NADPH + CO2 + D-Ribulose5-phosphate  (cytosol)
   Genes: mkr:MKOR_00050

13. 5-phosphoribose pyrophosphorylase, EC 2.7.6.1
   ATP + ribose-5-phosphate ⇌ AMP + H+ + PRPP  (cytosol)
   Genes: cdf:CD630_35140

14. ATP:(R)-glycerate 2-phosphotransferase, EC 2.7.1.-, 2.7.1.165, 2.7.1.31
   ATP + Glycerate ⇌ ADP + H+ + 2-Phospho-D-glycerate  (cytosol)
   Genes: cdc:CD196_2876 or caer:CSV91_07250

15. 2-Deoxy-D-ribose 1-phosphate 1,5-phosphomutase, EC 5.4.2.7
   deoxyribose-1-phosphate ⇌ deoxyribose-5-phosphate  (cytosol)
   Genes: cdc:CD196_1083

16. Deoxyribokinase, EC 2.7.1.15
   deoxyribose-5-phosphate + ADP + H+ ⇌ Thyminose + ATP  (cytosol)
   Genes: pvl:AOB99_08105 or mbj:KQ51_01759 or cdc:CD196_0315

Genes: cdc:CD196_1499, cdc:CD196_2621, salx:SALLE_v1c03860, cdc:CD196_1083, cdc:CD196_3453, pvl:AOB99_08105, mbj:KQ51_01759, cdc:CD196_0315, cdf:CD630_23190, ciu:G4D55_19145, cdf:CD630_25750, cdf:CD630_34800, hor:Hore_17930, cdf:CD630_23200, cdc:CD196_2172, pbq:C3V37_00130, jeh:EJN90_09355, cdc:CD196_2876, caer:CSV91_07250, mkr:MKOR_00050, cdf:CD630_15020, ast:Asulf_00165, mfv:Mfer_1158, metz:METMT2_0695, cdc:CD196_3441, str:Sterm_0677, rfa:A3L23_04943, apv:Apar_0129, cdf:CD630_23220, cdf:CD630_34590, cdf:CD630_23210, cdf:CD630_34600, cdf:CD630_35140

Subsystem: Pentose phosphate pathway